S25_minglc_871_04-11-2021 (andreas-wagner-uzh/community-assembly-2022): Reactions with no subsystem (part 2 of 3)
Organism: an organism or community that the file does not name
748 reactions.

reaction | equation | compartment | EC | gene rule | PMID
ijo1366_ECOLI_1057_ICDHyr | NADP + icit <=> NADPH + CO2 + 2-Oxoglutarate | cytosol | - | - | -
ijo1366_ECOLI_471_DHFS | ATP + L-Glutamate + dhpt => ADP + Phosphate + H+ + dhf | cytosol | - | - | -
ijo1366_ECOLI_691_DHFR | NADPH + H+ + dhf <=> NADP + Tetrahydrofolate | cytosol | - | - | -
ijo1366_ECOLI_1146_GHMT2r | L-Serine + Tetrahydrofolate <=> H2O + Glycine + 5-10-Methylenetetrahydrofolate | cytosol | - | - | -
R08195: D-threonine acetaldehyde-lyase (glycine-forming) | D-Threonine <=> Glycine + Acetaldehyde | cytosol | - | - | -
R00373: Glycine:oxaloacetate aminotransferase | Oxaloacetate + Glycine <=> glx + L-Aspartate | cytosol | - | - | -
ijo1366_ECOLI_830_GLYCLTDx | NADH + glx + H+ => NAD + glyclt | cytosol | - | - | -
ijo1366_ECOLI_845_GLYCTO3 | glyclt + mql7 => glx + Menaquinol | cytosol | - | - | -
ijo1366_ECOLI_299_MALS | H2O + Acetyl-CoA + glx => CoA + H+ + L-Malate | cytosol | - | - | -
ijo1366_ECOLI_772_FUM | H2O + fum <=> L-Malate | cytosol | - | - | -
ijo1366_ECOLI_1081_MDH2 | L-Malate + Q => Oxaloacetate + QH2 | cytosol | - | - | -
R00340: (S,S)-tartrate hydro-lyase | tartr-D <=> H2O + Oxaloacetate | cytosol | - | - | -
ijo1366_ECOLI_921_OAADC | Oxaloacetate + H+ => CO2 + Pyruvate | cytosol | - | - | -
R00195: 2,3-Diaminopropionate ammonia-lyase | H2O + 2,3-Diaminopropionate <=> 2 NH3 + Pyruvate | cytosol | - | - | -
R03050: 2-Acetolactate pyruvate-lyase (carboxylating) | Pyruvate + 2-Hydroxyethyl-ThPP => TPP + ALCTT | cytosol | - | - | -
R06862: alpha,beta-Dihydroxyethyl-TPP:formaldehyde glycolaldehydetransferase | Formaldehyde + H+ + 2-(1,2-Dihydroxyethyl)-TPP <=> TPP + dha | cytosol | - | - | -
R06861: D-xylulose-5-phosphate:thiamin diphosphate | TPP + D-Xylulose5-phosphate <=> H+ + Glyceraldehyde3-phosphate + 2-(1,2-Dihydroxyethyl)-TPP | cytosol | - | - | -
R00845: sn-glycerol-3-phosphate:NADP+ 1-oxidoreductase | NADP + Glycerol-3-phosphate <=> NADPH + H+ + Glyceraldehyde3-phosphate | cytosol | - | - | -
ijo1366_ECOLI_736_F6PA | D-fructose-6-phosphate <=> dha + DL-Glyceraldehyde 3-phosphate | cytosol | - | - | -
ijo1366_ECOLI_728_TKT2 | D-Xylulose5-phosphate + D-Erythrose4-phosphate <=> D-fructose-6-phosphate + DL-Glyceraldehyde 3-phosphate | cytosol | - | - | -
ijo1366_ECOLI_1103_SBTPD | NAD + sbt6p <=> NADH + H+ + D-fructose-6-phosphate | cytosol | - | - | -
R00767: CTP:D-fructose-6-phosphate 1-phosphotransferase | CTP + D-fructose-6-phosphate <=> cdp + D-fructose-1,6-bisphosphate | cytosol | - | - | -
ijo1366_ECOLI_592_RNDR3 | cdp + trdrd => H2O + trdox + dcdp | cytosol | - | - | -
R00572: CTP:pyruvate O2-phosphotransferase | Pyruvate + CTP <=> Phosphoenolpyruvate + cdp | cytosol | - | - | -
ijo1366_ECOLI_419_KDOPS | H2O + Phosphoenolpyruvate + ara5p => Phosphate + kdo8p | cytosol | - | - | -
ijo1366_ECOLI_950_KDOPP | H2O + kdo8p => Phosphate + KDO | cytosol | - | - | -
ijo1366_ECOLI_650_KDOCT2 | CTP + KDO => PPi + ckdo | cytosol | - | - | -
ijo1366_ECOLI_626_MOAT2 | kdolipid4 + ckdo => CMP + H+ + kdo2lipid4 | cytosol | - | - | -
ijo1366_ECOLI_627_MOAT | ckdo + 2,3,2'3'-Tetrakis(beta-hydroxymyristoyl)-D-glucosaminyl-1,6-beta-D-glucosamine 1,4'-bisphosphate => CMP + H+ + kdolipid4 | cytosol | - | - | -
R01576: 3-Deoxy-D-manno-octulosonate D-arabinose-lyase | KDO <=> Pyruvate + D-Arabinose | cytosol | - | - | -
ijo1366_POR5: Pyruvate synthase | CoA + Pyruvate + 2 flxso <=> CO2 + Acetyl-CoA + H+ + 2 flxr | cytosol | - | - | -
ijo1366_ECOLI_296_G1PACT | Acetyl-CoA + gam1p => CoA + H+ + acgam1p | cytosol | - | - | -
ijo1366_ECOLI_314_UAGDP | UTP + H+ + acgam1p => PPi + uacgam | cytosol | - | - | -
ijo1366_ECOLI_1156_UAGPT3 | uacgam + uagmda => udp + H+ + uaagmda | cytosol | - | - | -
ijo1366_ECOLI_206_UAGAAT | uacgam + 3hmrsACP <=> ACP + u3aga | cytosol | - | - | -
ijo1366_ECOLI_334_AACPS1 | ATP + ACP + ttdca => PPi + AMP + myrsACP | cytosol | - | - | -
ijo1366_ECOLI_965_FA140ACPHi | H2O + myrsACP => H+ + ACP + ttdca | cytosol | - | - | -
ijo1366_ECOLI_336_MCOATA | Malonyl-CoA + ACP <=> CoA + Malonyl-acyl-carrierprotein- | cytosol | - | - | -
ijo1366_ECOLI_882_3OAS100 | H+ + Malonyl-acyl-carrierprotein- + ocACP => CO2 + ACP + 3-oxodecanoyl-acp | cytosol | - | - | -
ijo1366_ECOLI_229_3OAR100 | NADPH + H+ + 3-oxodecanoyl-acp <=> NADP + (R)-3-Hydroxydecanoyl-[acyl-carrier protein] | cytosol | - | - | -
ijo1366_ECOLI_198_3HAD100 | (R)-3-Hydroxydecanoyl-[acyl-carrier protein] => H2O + tdec2eACP | cytosol | - | - | -
ijo1366_ECOLI_913_EAR100y | NADPH + H+ + tdec2eACP => NADP + Decanoyl-ACP | cytosol | - | - | -
ijo1366_ECOLI_668_FA100ACPHi | H2O + Decanoyl-ACP => H+ + ACP + Decanoate | cytosol | - | - | -
ijo1366_ECOLI_667_3OAS120 | H+ + Malonyl-acyl-carrierprotein- + Decanoyl-ACP => CO2 + ACP + 3oddecACP | cytosol | - | - | -
ijo1366_ECOLI_228_3OAR120 | NADPH + H+ + 3oddecACP <=> NADP + 3hddecACP | cytosol | - | - | -
ijo1366_ECOLI_197_3HAD120 | 3hddecACP => H2O + tddec2eACP | cytosol | - | - | -
ijo1366_ECOLI_899_EAR120x | NADH + H+ + tddec2eACP => NAD + ddcaACP | cytosol | - | - | -
ijo1366_ECOLI_678_FA120ACPHi | H2O + ddcaACP => H+ + ACP + ddca | cytosol | - | - | -
ijo1366_ECOLI_102_2AGPGAT120 | 2-Acyl-sn-glycero-3-phosphoglycerol (n-C12:0) + ATP + ddca => PPi + AMP + Phosphatidylglycerol (didodecanoyl, n-C12:0) | cytosol | - | - | -
ijo1366_ECOLI_677_3OAS140 | H+ + Malonyl-acyl-carrierprotein- + ddcaACP => CO2 + ACP + 3omrsACP | cytosol | - | - | -
ijo1366_ECOLI_233_3OAR140 | NADPH + H+ + 3omrsACP <=> NADP + 3hmrsACP | cytosol | - | - | -
ijo1366_ECOLI_205_U23GAAT | 3hmrsACP + u3hga => H+ + ACP + u23ga | cytosol | - | - | -
ijo1366_ECOLI_1074_LPADSS | u23ga + lipidX => udp + H+ + lipidAds | cytosol | - | - | -
ijo1366_ECOLI_537_TDSK | ATP + lipidAds => ADP + H+ + 2,3,2'3'-Tetrakis(beta-hydroxymyristoyl)-D-glucosaminyl-1,6-beta-D-glucosamine 1,4'-bisphosphate | cytosol | - | - | -
ijo1366_ECOLI_1029_USHD | H2O + u23ga => 2 H+ + ump + lipidX | cytosol | - | - | -
ijo1366_ECOLI_1034_NTD2 | H2O + ump => Phosphate + uri | cytosol | - | - | -
ijo1366_ECOLI_571_UMPK | ATP + ump <=> ADP + udp | cytosol | - | - | -
ijo1366_ECOLI_1151_T2DECAI | tdec2eACP <=> Cis-dec-3-enoyl-[acyl-carrier protein] (n-C10:1) | cytosol | - | - | -
ijo1366_ECOLI_590_3OAS121 | H+ + Malonyl-acyl-carrierprotein- + Cis-dec-3-enoyl-[acyl-carrier protein] (n-C10:1) => 3-oxo-cis-dodec-5-enoyl-[acyl-carrier protein] + CO2 + ACP | cytosol | - | - | -
ijo1366_ECOLI_222_3OAR121 | 3-oxo-cis-dodec-5-enoyl-[acyl-carrier protein] + NADPH + H+ => (R)-3-hydroxy-cis-dodec-5-enoyl-[acyl-carrier protein] + NADP | cytosol | - | - | -
ijo1366_ECOLI_188_3HAD121 | (R)-3-hydroxy-cis-dodec-5-enoyl-[acyl-carrier protein] => H2O + Trans-3-cis-5-dodecenoyl-[acyl-carrier protein] | cytosol | - | - | -
ijo1366_ECOLI_909_EAR121y | NADPH + H+ + Trans-3-cis-5-dodecenoyl-[acyl-carrier protein] => NADP + Cis-dodec-5-enoyl-[acyl-carrier protein] (n-C12:1) | cytosol | - | - | -
ijo1366_ECOLI_589_3OAS141 | H+ + Malonyl-acyl-carrierprotein- + Cis-dodec-5-enoyl-[acyl-carrier protein] (n-C12:1) => 3-oxo-cis-myristol-7-eoyl-[acyl-carrier protein] + CO2 + ACP | cytosol | - | - | -
ijo1366_ECOLI_223_3OAR141 | 3-oxo-cis-myristol-7-eoyl-[acyl-carrier protein] + NADPH + H+ => (R)-3-hydroxy-cis-myristol-7-eoyl-[acyl-carrier protein] + NADP | cytosol | - | - | -
ijo1366_ECOLI_190_3HAD141 | (R)-3-hydroxy-cis-myristol-7-eoyl-[acyl-carrier protein] => H2O + Trans-3-cis-7-myristoleoyl-[acyl-carrier protein] | cytosol | - | - | -
ijo1366_ECOLI_910_EAR141y | NADPH + H+ + Trans-3-cis-7-myristoleoyl-[acyl-carrier protein] => NADP + Cis-tetradec-7-enoyl-[acyl-carrier protein] (n-C14:1) | cytosol | - | - | -
ijo1366_ECOLI_1022_FA141ACPHi | H2O + Cis-tetradec-7-enoyl-[acyl-carrier protein] (n-C14:1) => H+ + ACP + Tetradecenoate (n-C14:1) | cytosol | - | - | -
ijo1366_ECOLI_108_2AGPGAT141 | 2-Acyl-sn-glycero-3-phosphoglycerol (n-C14:1) + ATP + Tetradecenoate (n-C14:1) => PPi + AMP + Phosphatidylglycerol (ditetradec-7-enoyl, n-C14:1) | cytosol | - | - | -
ijo1366_ECOLI_844_G3PAT141 | Glycerol-3-phosphate + Cis-tetradec-7-enoyl-[acyl-carrier protein] (n-C14:1) => 1-tetradec-7-enoyl-sn-glycerol 3-phosphate + ACP | cytosol | - | - | -
ijo1366_ECOLI_884_3OAS161 | H+ + Malonyl-acyl-carrierprotein- + Cis-tetradec-7-enoyl-[acyl-carrier protein] (n-C14:1) => 3-oxo-cis-palm-9-eoyl-[acyl-carrier protein] + CO2 + ACP | cytosol | - | - | -
ijo1366_ECOLI_224_3OAR161 | 3-oxo-cis-palm-9-eoyl-[acyl-carrier protein] + NADPH + H+ => (R)-3-hydroxy-cis-palm-9-eoyl-[acyl-carrier protein] + NADP | cytosol | - | - | -
ijo1366_ECOLI_191_3HAD161 | (R)-3-hydroxy-cis-palm-9-eoyl-[acyl-carrier protein] => H2O + Trans-3-cis-9-palmitoleoyl-[acyl-carrier protein] | cytosol | - | - | -
ijo1366_ECOLI_911_EAR161y | NADPH + H+ + Trans-3-cis-9-palmitoleoyl-[acyl-carrier protein] => NADP + Cis-hexadec-9-enoyl-[acyl-carrier protein] (n-C16:1) | cytosol | - | - | -
ijo1366_ECOLI_56_AGPAT161 | 1-hexadec-9-enoyl-sn-glycerol 3-phosphate + Cis-hexadec-9-enoyl-[acyl-carrier protein] (n-C16:1) => ACP + 1,2-dihexadec-9-enoyl-sn-glycerol 3-phosphate | cytosol | - | - | -
ijo1366_ECOLI_645_DASYN161 | CTP + H+ + 1,2-dihexadec-9-enoyl-sn-glycerol 3-phosphate => PPi + CDP-1,2-dihexadec-9-enoylglycerol | cytosol | - | - | -
ijo1366_ECOLI_598_PSSA161 | L-Serine + CDP-1,2-dihexadec-9-enoylglycerol => CMP + H+ + Phosphatidylserine (dihexadec-9-enoyl, n-C16:1) | cytosol | - | - | -
ijo1366_ECOLI_929_PSD161 | H+ + Phosphatidylserine (dihexadec-9-enoyl, n-C16:1) => CO2 + Phosphatidylethanolamine (dihexadec-9enoyl, n-C16:1) | cytosol | - | - | -
ijo1366_ECOLI_836_G3PAT161 | Glycerol-3-phosphate + Cis-hexadec-9-enoyl-[acyl-carrier protein] (n-C16:1) => 1-hexadec-9-enoyl-sn-glycerol 3-phosphate + ACP | cytosol | - | - | -
ijo1366_ECOLI_898_EAR161x | NADH + H+ + Trans-3-cis-9-palmitoleoyl-[acyl-carrier protein] => NAD + Cis-hexadec-9-enoyl-[acyl-carrier protein] (n-C16:1) | cytosol | - | - | -
ijo1366_ECOLI_900_EAR100x | NADH + H+ + tdec2eACP => NAD + Decanoyl-ACP | cytosol | - | - | -
ijo1366_OGMEACPS: 3-Oxo-glutaryl-[ACP] methyl ester synthase | H+ + Malonyl-acyl-carrierprotein- + Malonyl-CoA methyl ester => CoA + CO2 + 3-Oxo-glutaryl-[acyl-carrier protein] methyl ester | cytosol | - | - | -
ijo1366_OGMEACPR: 3-Oxo-glutaryl-[ACP] methyl ester reductase | NADPH + H+ + 3-Oxo-glutaryl-[acyl-carrier protein] methyl ester => NADP + 3-Hydroxyglutaryl-[acyl-carrier protein] methyl ester | cytosol | - | - | -
ijo1366_OGMEACPD: 3-Oxo-glutaryl-[ACP] methyl ester dehydratase | 3-Hydroxyglutaryl-[acyl-carrier protein] methyl ester => H2O + Enoylglutaryl-[acyl-carrier protein] methyl ester | cytosol | - | - | -
ijo1366_EGMEACPR: Enoylglutaryl-[ACP] methyl ester reductase | NADPH + H+ + Enoylglutaryl-[acyl-carrier protein] methyl ester => NADP + Glutaryl-[acyl-carrier protein] methyl ester | cytosol | - | - | -
ijo1366_OPMEACPS: 3-Oxo-pimeloyl-[ACP] methyl ester synthase | H+ + Malonyl-acyl-carrierprotein- + Glutaryl-[acyl-carrier protein] methyl ester => CO2 + ACP + 3-Oxo-pimeloyl-[acyl-carrier protein] methyl ester | cytosol | - | - | -
ijo1366_OPMEACPR: 3-Oxo-pimeloyl-[ACP] methyl ester reductase | NADPH + H+ + 3-Oxo-pimeloyl-[acyl-carrier protein] methyl ester => NADP + 3-Hydroxypimeloyl-[acyl-carrier protein] methyl ester | cytosol | - | - | -
ijo1366_OPMEACPD: 3-Oxo-pimeloyl-[ACP] methyl ester dehydratase | 3-Hydroxypimeloyl-[acyl-carrier protein] methyl ester => H2O + Enoylpimeloyl-[acyl-carrier protein] methyl ester | cytosol | - | - | -
ijo1366_EPMEACPR: Enoylpimeloyl-[ACP] methyl ester reductase | NADPH + H+ + Enoylpimeloyl-[acyl-carrier protein] methyl ester => NADP + Pimeloyl-[acyl-carrier protein] methyl ester | cytosol | - | - | -
ijo1366_PMEACPE: Pimeloyl-[ACP] methyl ester esterase | H2O + Pimeloyl-[acyl-carrier protein] methyl ester => meoh + Pimeloyl-[acyl-carrier protein] | cytosol | - | - | -
ijo1366_AOXSr2: 8-amino-7-oxononanoate synthase | L-Alanine + Pimeloyl-[acyl-carrier protein] => CO2 + ACP + 8aonn | cytosol | - | - | -
ECOLI_383_AOXSr | L-Alanine + H+ + Pimeloyl-CoA <=> CoA + CO2 + 8aonn | cytosol | - | - | -
ijo1366_ECOLI_281_AMAOTr | S-Adenosyl-L-methionine + 8aonn <=> dann + amob | cytosol | - | - | -
ijo1366_ECOLI_453_DBTS | ATP + CO2 + dann => ADP + Phosphate + 3 H+ + dtbt | cytosol | - | - | -
ECOLI_395_BTS4 | S-Adenosyl-L-methionine + S + dtbt => L-Methionine + H+ + btn + dad-5 | cytosol | - | - | -
ECOLI_1041_METOX2s | H2O2 + L-Methionine => H2O + metsox-R-L | cytosol | - | - | -
R00655: L-Methionine racemase | L-Methionine <=> met-D | cytosol | - | - | -
ijo1366_ECOLI_1042_METOX1s | H2O2 + L-Methionine => H2O + metsox-S-L | cytosol | - | - | -
ijo1366_ECOLI_526_METAT | H2O + ATP + L-Methionine => Phosphate + PPi + S-Adenosyl-L-methionine | cytosol | - | - | -
R00683: S-Adenosyl-L-methionine:L-tryptophan 2-C-methyltransferase | S-Adenosyl-L-methionine + L-Tryptophan <=> S-Adenosyl-homocysteine + Nmtrp | cytosol | - | - | -
ijo1366_ECOLI_360_AHCYSNS | H2O + S-Adenosyl-homocysteine => Adenine + rhcys | cytosol | - | - | -
ijo1366_ECOLI_339_ADD | H2O + H+ + Adenine => HYXN + NH3 | cytosol | - | - | -
ijo1366_ECOLI_1054_HXPRT | PRPP + HYXN => PPi + imp | cytosol | - | - | -
ijo1366_ECOLI_944_NTD11 | H2O + imp => Phosphate + ins | cytosol | - | - | -
ijo1366_ECOLI_946_IMPC | H2O + imp <=> fprica | cytosol | - | - | -
ijo1366_ECOLI_42_AICART | 10-Formyltetrahydrofolate + aicar <=> Tetrahydrofolate + fprica | cytosol | - | - | -
ijo1366_ECOLI_43_GARFT | 10-Formyltetrahydrofolate + gar <=> H+ + Tetrahydrofolate + fgam | cytosol | - | - | -
ijo1366_ECOLI_484_PRFGS | H2O + ATP + L-Glutamine + fgam => ADP + Phosphate + L-Glutamate + H+ + fpram | cytosol | - | - | -
ijo1366_ECOLI_823_HSTPT | L-Glutamate + imacp => 2-Oxoglutarate + hisp | cytosol | - | - | -
ijo1366_ECOLI_937_HISTP | H2O + hisp => Phosphate + histd | cytosol | - | - | -
ijo1366_ECOLI_938_HISTD | H2O + 2 NAD + histd => 2 NADH + 3 H+ + L-Histidine | cytosol | - | - | -
ijo1366_ECOLI_488_PRAIS | ATP + fpram => ADP + Phosphate + 2 H+ + air | cytosol | - | - | -
ijo1366_ECOLI_364_AMPMS2 | H2O + NAD + air => NADH + 2 for + 3 H+ + 4ampm | cytosol | - | - | -
ijo1366_ECOLI_251_PMPK | ATP + 4ampm => ADP + 2mahmp | cytosol | - | - | -
ijo1366_ECOLI_152_TMPPP | H+ + 4mpetz + 2mahmp => PPi + thmmp | cytosol | - | - | -
ijo1366_ECOLI_564_TMPK | ATP + thmmp => ADP + TPP | cytosol | - | - | -
ijo1366_ECOLI_945_IMPD | H2O + NAD + imp => NADH + H+ + xmp | cytosol | - | - | -
ijo1366_ECOLI_11_UPP3MT | 2 S-Adenosyl-L-methionine + UroporphyrinogenIII => 2 S-Adenosyl-homocysteine + H+ + dscl | cytosol | - | - | -
ijo1366_ECOLI_710_SHCHD2 | NAD + dscl => NADH + H+ + scl | cytosol | - | - | -
ijo1366_ECOLI_755_SHCHF | Fe2+ + scl => 3 H+ + Siroheme | cytosol | - | - | -
ijo1366_LIPOS: Lipoate synthase | [4Fe-4S] iron-sulfur cluster + NAD + 2 S-Adenosyl-L-methionine + H+ + Octanoate (protein bound) => [2Fe-2S] iron-sulfur cluster + NADH + 2 Fe2+ + 2 L-Methionine + 2 dad-5 + Lipoate (protein bound) | cytosol | - | - | -
ijo1366_BTS5: Biotin synthase | [2Fe-2S] iron-sulfur cluster + S-Adenosyl-L-methionine + dtbt => [2Fe-1S] desulfurated iron-sulfur cluster + L-Methionine + H+ + btn + dad-5 | cytosol | - | - | -
ijo1366_I2FE2SR: ISC [2Fe-2S] regeneration | [2Fe-1S] desulfurated iron-sulfur cluster + IscS with bound sulfur + IscU scaffold protein => 4 H+ + IscS sulfur acceptor protein + IscU with bound [2Fe-2S] cluster | cytosol | - | - | -
ijo1366_ICYSDS: ISC Cysteine desulfuration | L-Cysteine + IscS sulfur acceptor protein => L-Alanine + IscS with bound sulfur | cytosol | - | - | -
ijo1366_VPAMTr: Valine-pyruvate aminotransferase | L-Alanine + 3mob <=> Pyruvate + L-Valine | cytosol | - | - | -
ijo1366_ECOLI_159_ACHBS | Pyruvate + H+ + 2-Oxobutyrate => CO2 + 2ahbut | cytosol | - | - | -
ijo1366_ECOLI_123_KARA2 | NADPH + H+ + 2ahbut <=> NADP + 23dhmp | cytosol | - | - | -
ijo1366_ECOLI_71_DHAD2 | 23dhmp => H2O + 3mop | cytosol | - | - | -
ijo1366_ECOLI_1064_LDH_D | NAD + lac-D <=> NADH + Pyruvate + H+ | cytosol | - | - | -
ijo1366_ECOLI_131_DDPGALA | 2-Dehydro-3-deoxy-D-galactonate 6-phosphate <=> Pyruvate + DL-Glyceraldehyde 3-phosphate | cytosol | - | - | -
ijo1366_ECOLI_776_DXPS | Pyruvate + H+ + DL-Glyceraldehyde 3-phosphate => CO2 + dxyl5p | cytosol | - | - | -
ijo1366_THZPSN3: Thiazole phosphate synthesis | ATP + NADPH + H+ + dxyl5p + dhgly + IscS with bound sulfur => 2 H2O + NADP + CO2 + PPi + AMP + 4mpetz + IscS sulfur acceptor protein | cytosol | - | - | -
ijo1366_ECOLI_725_PDX5PS | NAD + 4-(Phosphonooxy)-threonine + dxyl5p => 2 H2O + NADH + Phosphate + CO2 + H+ + pdx5p | cytosol | - | - | -
ijo1366_ECOLI_994_PDXPP | H2O + pdx5p => Phosphate + pydxn | cytosol | - | - | -
ijo1366_ECOLI_551_PYDXNK | ATP + pydxn => ADP + H+ + pdx5p | cytosol | - | - | -
ECOLI_462_THZPSN | ATP + L-Tyrosine + L-Cysteine + dxyl5p => 4hba + H2O + CO2 + PPi + AMP + L-Alanine + H+ + 4mpetz | cytosol | - | - | -
ijo1366_ECOLI_382_UAMAS | ATP + L-Alanine + uamr => ADP + Phosphate + H+ + uama | cytosol | - | - | -
ijo1366_ECOLI_500_UAMAGS | ATP + glu-D + uama => ADP + Phosphate + H+ + uamag | cytosol | - | - | -
ijo1366_ECOLI_79_UAAGDS | ATP + 26dap-M + uamag => ADP + Phosphate + H+ + ugmd | cytosol | - | - | -
ijo1366_ECOLI_386_UGMDDS | ATP + alaala + ugmd => ADP + Phosphate + H+ + UDP-N-acetylmuramoyl-L-Ala-D-gamma-Glu-6-carboxy-L-Lys-(D-Ala)2 | cytosol | - | - | -
ijo1366_ECOLI_1161_PAPPT3 | Undecaprenylphosphate + UDP-N-acetylmuramoyl-L-Ala-D-gamma-Glu-6-carboxy-L-Lys-(D-Ala)2 => ump + uagmda | cytosol | - | - | -
ijo1366_ECOLI_385_ALAR | L-Alanine <=> D-Alanine | cytosol | - | - | -
ijo1366_ECOLI_379_DAAD | H2O + FAD + D-Alanine => Pyruvate + NH3 + fadh2 | cytosol | - | - | -
ijo1366_ECOLI_633_PDH | NAD + CoA + Pyruvate => NADH + CO2 + Acetyl-CoA | cytosol | - | - | -
ijo1366_ECOLI_301_KAS15 | Acetyl-CoA + H+ + Malonyl-acyl-carrierprotein- => CoA + CO2 + actACP | cytosol | - | - | -
ijo1366_ECOLI_338_3OAR40 | NADPH + H+ + actACP <=> NADP + 3haACP | cytosol | - | - | -
ijo1366_ECOLI_185_3HAD40 | 3haACP => H2O + but2eACP | cytosol | - | - | -
ijo1366_ECOLI_584_EAR40y | NADPH + H+ + but2eACP => NADP + Butyryl-ACP | cytosol | - | - | -
ijo1366_ECOLI_585_3OAS60 | H+ + Malonyl-acyl-carrierprotein- + Butyryl-ACP => CO2 + ACP + 3-Oxohexanoyl-[acp] | cytosol | - | - | -
ijo1366_ECOLI_232_3OAR60 | NADPH + H+ + 3-Oxohexanoyl-[acp] <=> NADP + 3hhexACP | cytosol | - | - | -
ijo1366_ECOLI_203_3HAD60 | 3hhexACP => H2O + thex2eACP | cytosol | - | - | -
ijo1366_ECOLI_914_EAR60y | NADPH + H+ + thex2eACP => NADP + Hexanoyl-ACP | cytosol | - | - | -
ijo1366_ECOLI_874_3OAS80 | H+ + Malonyl-acyl-carrierprotein- + Hexanoyl-ACP => CO2 + ACP + 3-oxooctanoyl-acp | cytosol | - | - | -
ijo1366_ECOLI_235_3OAR80 | NADPH + H+ + 3-oxooctanoyl-acp <=> NADP + 3hoctACP | cytosol | - | - | -
ijo1366_ECOLI_210_3HAD80 | 3hoctACP => H2O + toct2eACP | cytosol | - | - | -
ijo1366_ECOLI_916_EAR80y | NADPH + H+ + toct2eACP => NADP + ocACP | cytosol | - | - | -
R01806: Acetyl-CoA:N-acetylneuraminate 4-O-acetyltransferase | Acetyl-CoA + acnam <=> CoA + N-Acetyl-4-O-acetylneuraminate | cytosol | - | - | -
ijo1366_ECOLI_300_GLYAT | Acetyl-CoA + Glycine <=> CoA + 2aobut | cytosol | - | - | -
R01323: Acetyl-CoA:citrate CoA-transferase | Acetyl-CoA + Citrate <=> Acetate + (3S)-Citryl-CoA | cytosol | - | - | -
ijo1366_ECOLI_286_ACKr | ATP + Acetate <=> ADP + actp | cytosol | - | - | -
ijo1366_ACACT7r: Acetyl-CoA C-acyltransferase (tetradecanoyl-CoA) (r) | Acetyl-CoA + tdcoa <=> CoA + 3ohdcoa | cytosol | - | - | -
ijo1366_ECOLI_219_IPPS | H2O + Acetyl-CoA + 3mob => CoA + H+ + 3c3hmp | cytosol | - | - | -
ijo1366_ECOLI_150_IPPMIb | H2O + 2ippm <=> 3c3hmp | cytosol | - | - | -
ijo1366_ECOLI_307_SERAT | Acetyl-CoA + L-Serine <=> CoA + O-Acetyl-L-serine | cytosol | - | - | -
ijo1366_ECOLI_1014_POX | H2O + Pyruvate + Q => CO2 + Acetate + QH2 | cytosol | - | - | -
ijo1366_ECOLI_445_DHDPS | Pyruvate + aspsa => 2 H2O + H+ + 23dhdp | cytosol | - | - | -
ijo1366_ECOLI_68_DHDPRy | NADPH + H+ + 23dhdp => NADP + thdp | cytosol | - | - | -
ijo1366_ECOLI_5_ALAALAr | ATP + 2 D-Alanine <=> ADP + Phosphate + H+ + alaala | cytosol | - | - | -
ijo1366_ECOLI_387_ALAALAD | H2O + alaala => 2 D-Alanine | cytosol | - | - | -
ijo1366_ECOLI_724_DXPRIi | NADPH + H+ + dxyl5p => NADP + 2me4p | cytosol | - | - | -
ijo1366_ECOLI_156_MEPCT | CTP + H+ + 2me4p => PPi + 4c2me | cytosol | - | - | -
ijo1366_ECOLI_252_CDPMEK | ATP + 4c2me => 2-phospho-4-(cytidine 5'-diphospho)-2-C-methyl-D-erythritol + ADP + H+ | cytosol | - | - | -
ijo1366_ECOLI_171_MECDPS | 2-phospho-4-(cytidine 5'-diphospho)-2-C-methyl-D-erythritol => CMP + 2mecdp | cytosol | - | - | -
ijo1366_MECDPDH5: 2C-methyl-D-erythritol 2,4 cyclodiphosphate dehydratase | H+ + 2 flxr + 2mecdp => H2O + 2 flxso + h2mb4p | cytosol | - | - | -
ijo1366_ECOLI_871_DMPPS | NADH + H+ + h2mb4p => H2O + NAD + dmpp | cytosol | - | - | -
ijo1366_ECOLI_707_DMATT | ipdp + dmpp => PPi + Geranyldiphosphate | cytosol | - | - | -
ijo1366_ECOLI_753_FBA | D-fructose-1,6-bisphosphate <=> Glycerone-phosphate + DL-Glyceraldehyde 3-phosphate | cytosol | - | - | -
ijo1366_ECOLI_688_QULNS | Glycerone-phosphate + iasp => 2 H2O + Phosphate + quln | cytosol | - | - | -
ijo1366_ECOLI_33_NNDPR | 2 H+ + PRPP + quln => CO2 + PPi + Nicotinate ribonucleotide | cytosol | - | - | -
ijo1366_ECOLI_519_NNATr | ATP + H+ + Nicotinate ribonucleotide <=> PPi + dnad | cytosol | - | - | -
ijo1366_ECOLI_472_NADS1 | ATP + dnad + NH3 => NAD + PPi + AMP + H+ | cytosol | - | - | -
ijo1366_ECOLI_1135_RMPA | rml1p <=> Glycerone-phosphate + lald-L | cytosol | - | - | -
ijo1366_ECOLI_878_LCARS | NADH + H+ + lald-L <=> NAD + 12ppd-S | cytosol | - | - | -
ijo1366_ECOLI_951_LCADi | H2O + NAD + lald-L => NADH + 2 H+ + lac-L | cytosol | - | - | -
ijo1366_ECOLI_1067_L_LACD2 | lac-L + Q => Pyruvate + QH2 | cytosol | - | - | -
ijo1366_MOADSUx: MoaD sulfuration (nadh, assumed) | NADH + IscS with bound sulfur + MoaD Protein with bound AMP => NAD + AMP + IscS sulfur acceptor protein + MoaD Protein with thiocarboxylate | cytosol | - | - | -
ijo1366_MPTS: Molybdopterin synthase | Cyclic pyranopterin monophosphate; C18239 + cu2 + 2 MoaD Protein with thiocarboxylate => 5 H+ + 2 MoaD Protein with carboxylate + Molybdopterin; C05924 | cytosol | - | - | -
ijo1366_MPTSS: Molybdopterin synthase sulfurylase | ATP + H+ + MoaD Protein with carboxylate => PPi + MoaD Protein with bound AMP | cytosol | - | - | -
ijo1366_MPTAT: Molybdopterin adenylyltransferase | ATP + H+ + Molybdopterin; C05924 => PPi + Adenylated molybdopterin | cytosol | - | - | -
ijo1366_BMOCOS: Bis-molybdenum cofactor synthase | Molybdenum cofactor; C18237 + Adenylated molybdopterin => AMP + Bis-molybdenum cofactor + cu2 | cytosol | - | - | -
ijo1366_BMOGDS1: Bis-molybdopterin guanine dinucleotide synthase (single GDP) | GTP + H+ + Bis-molybdenum cofactor => PPi + Bis-molybdopterin mono-guanine dinucleotide | cytosol | - | - | -
ijo1366_BMOGDS2: Bis-molybdopterin guanine dinucleotide synthase | GTP + H+ + Bis-molybdopterin mono-guanine dinucleotide => PPi + Bis-molybdopterin guanine dinucleotide | cytosol | - | - | -
ijo1366_MOCOS: Molybdenum cofactor synthase | 2 H+ + Molybdate + Adenylated molybdopterin => H2O + AMP + cu2 + Molybdenum cofactor; C18237 | cytosol | - | - | -
ijo1366_MOCDS: Molybdopterin cytidine dinucleotide synthase | CTP + H+ + Molybdenum cofactor; C18237 => PPi + Molybdopterin cytosine dinucleotide | cytosol | - | - | -
ijo1366_I2FE2SS2: ISC [2Fe-2S] Synthesis II | 2 Fe2+ + fadh2 + 2 IscS with bound sulfur + IscU with bound [2Fe-2S] cluster => FAD + 6 H+ + 2 IscS sulfur acceptor protein + IscU with two bound [2Fe-2S] clusters | cytosol | - | - | -
ijo1366_I4FE4SR: ISC [4Fe-4S] Reduction | 2 H+ + fadh2 + IscU with two bound [2Fe-2S] clusters => FAD + IscU with bound [4Fe-4S] cluster | cytosol | - | - | -
ijo1366_I4FE4ST: ISC [4Fe-4S] Transfer | 4 H+ + IscU with bound [4Fe-4S] cluster => [4Fe-4S] iron-sulfur cluster + IscU scaffold protein | cytosol | - | - | -
ijo1366_FESD2s: Iron-sulfur cluster damage (nitrous oxide, spontaneous) | 2 [4Fe-4S] iron-sulfur cluster + 2 H+ + 2 no => 2 [3Fe-4S] damaged iron-sulfur cluster + H2O + n2o + 2 fe3 | cytosol | - | - | -
ijo1366_ECOLI_745_FE3Ri | fadh2 + 2 fe3 => FAD + 2 Fe2+ + 2 H+ | cytosol | - | - | -
ijo1366_ECOLI_754_FCLT | Fe2+ + ppp9 => Heme + 2 H+ | cytosol | - | - | -
ijo1366_S2FE2SS: SUF [2Fe-2S] Synthesis | H2O + ATP + 2 Fe2+ + fadh2 + SufBCD scaffold complex + 2 SufSE with bound sulfur => ADP + Phosphate + FAD + 7 H+ + SufBCD with bound [2Fe-2S] cluster + 2 SufSE sulfur acceptor complex | cytosol | - | - | -
ijo1366_S2FE2ST: SUF [2Fe-2S] Transfer | 4 H+ + SufBCD with bound [2Fe-2S] cluster => [2Fe-2S] iron-sulfur cluster + SufBCD scaffold complex | cytosol | - | - | -
ijo1366_SCYSDS: SUF Cysteine desulfuration | L-Cysteine + SufSE sulfur acceptor complex => L-Alanine + SufSE with bound sulfur | cytosol | - | - | -
ijo1366_I2FE2SS: ISC [2Fe-2S] Synthesis | 2 Fe2+ + fadh2 + 2 IscS with bound sulfur + IscU scaffold protein => FAD + 6 H+ + 2 IscS sulfur acceptor protein + IscU with bound [2Fe-2S] cluster | cytosol | - | - | -
ijo1366_ECOLI_663_5DOAN | H2O + dad-5 => 5'-deoxyribose + Adenine | cytosol | - | - | -
ijo1366_MALCOAMT: Malonyl-CoA methyltransferase | S-Adenosyl-L-methionine + Malonyl-CoA => S-Adenosyl-homocysteine + Malonyl-CoA methyl ester | cytosol | - | - | -
ijo1366_ECOLI_163_OMBZLM | 2-Octaprenyl-6-methoxy-1,4-benzoquinol + S-Adenosyl-L-methionine => 2-Octaprenyl-3-methyl-6-methoxy- 1,4-benzoquinol + S-Adenosyl-homocysteine + H+ | cytosol | - | - | -
ijo1366_ECOLI_166_OMMBLHX3 | 2-Octaprenyl-3-methyl-6-methoxy- 1,4-benzoquinol + 3 H2O + 2 ATP + NAD => 2-Octaprenyl-3-methyl-5-hydroxy-6-methoxy-1,4-benzoquinol + NADH + 2 ADP + 2 Phosphate + 3 H+ | cytosol | - | - | -
ijo1366_ECOLI_881_3OAS160 | H+ + Malonyl-acyl-carrierprotein- + myrsACP => CO2 + ACP + 3opalmACP | cytosol | - | - | -
ijo1366_ECOLI_238_3OAR160 | NADPH + H+ + 3opalmACP <=> NADP + 3hpalmACP | cytosol | - | - | -
ijo1366_ECOLI_213_3HAD160 | 3hpalmACP => H2O + tpalm2eACP | cytosol | - | - | -
ijo1366_ECOLI_905_EAR160x | NADH + H+ + tpalm2eACP => NAD + palmACP | cytosol | - | - | -
ijo1366_ECOLI_842_G3PAT160 | Glycerol-3-phosphate + palmACP => 1-hexadecanoyl-sn-glycerol 3-phosphate + ACP | cytosol | - | - | -
ijo1366_ECOLI_57_AGPAT160 | 1-hexadecanoyl-sn-glycerol 3-phosphate + palmACP => ACP + 1,2-dihexadecanoyl-sn-glycerol 3-phosphate | cytosol | - | - | -
ijo1366_ECOLI_644_DASYN160 | CTP + H+ + 1,2-dihexadecanoyl-sn-glycerol 3-phosphate => PPi + CDP-1,2-dihexadecanoylglycerol | cytosol | - | - | -
ijo1366_ECOLI_601_PSSA160 | L-Serine + CDP-1,2-dihexadecanoylglycerol => CMP + H+ + Phosphatidylserine (dihexadecanoyl, n-C16:0) | cytosol | - | - | -
ijo1366_ECOLI_928_PSD160 | H+ + Phosphatidylserine (dihexadecanoyl, n-C16:0) => CO2 + Phosphatidylethanolamine (dihexadecanoyl, n-C16:0) | cytosol | - | - | -
ijo1366_ECOLI_992_FA160ACPHi | H2O + palmACP => H+ + ACP + hdca | cytosol | - | - | -
ijo1366_ECOLI_880_MACPD | H+ + Malonyl-acyl-carrierprotein- => CO2 + Acetyl-ACP | cytosol | - | - | -
ijo1366_ECOLI_84_2AGPEAT140 | 2-Acyl-sn-glycero-3-phosphoethanolamine (n-C14:0) + ATP + ttdca => PPi + AMP + Phosphatidylethanolamine (ditetradecanoyl, n-C14:0) | cytosol | - | - | -
ijo1366_ECOLI_1030_UHGADA | H2O + u3aga => Acetate + u3hga | cytosol | - | - | -
ijo1366_ECOLI_1119_UAGCVT | uacgam + Phosphoenolpyruvate => Phosphate + uaccg | cytosol | - | - | -
ijo1366_RNTR2c2: Ribonucleoside-triphosphate reductase (GTP) (flavodoxin) | GTP + 2 H+ + 2 flxr => H2O + dGTP + 2 flxso | cytosol | - | - | -
ECOLI_685_NTPTP1 | H2O + dGTP => Deoxyguanosine + C03279 | cytosol | - | - | -
ijo1366_ECOLI_683_PUNP4 | Phosphate + Deoxyguanosine <=> gua + deoxyribose-1-phosphate | cytosol | - | - | -
ijo1366_ECOLI_868_GUAD | H2O + H+ + gua => xan + NH3 | cytosol | - | - | -
ijo1366_ECOLI_1123_PUNP7 | Phosphate + xtsn <=> xan + r1p | cytosol | - | - | -
ijo1366_ECOLI_1128_XPPT | PRPP + xan => PPi + xmp | cytosol | - | - | -
ijo1366_ECOLI_145_PPM2 | deoxyribose-1-phosphate <=> deoxyribose-5-phosphate | cytosol | - | - | -
ijo1366_ECOLI_469_NDPK5 | ATP + dGDP <=> ADP + dGTP | cytosol | - | - | -
ijo1366_RNTR3c2: Ribonucleoside-triphosphate reductase (CTP) (flavodoxin) | CTP + 2 H+ + 2 flxr => H2O + dCTP + 2 flxso | cytosol | - | - | -
ijo1366_ECOLI_674_NTPP3 | H2O + dCTP => PPi + H+ + dcmp | cytosol | - | - | -
ECOLI_485_RNTR1c | ATP + flxr => H2O + dATP + flxso | cytosol | - | - | -
ijo1366_ECOLI_665_DATPHs | H2O + H+ + dATP => NH3 + ditp | cytosol | - | - | -
ijo1366_RNTR1c2: Ribonucleoside-triphosphate reductase (ATP) (flavodoxin) | ATP + 2 H+ + 2 flxr => H2O + dATP + 2 flxso | cytosol | - | - | -
R01574: D-Arabinose:NAD+ 1-oxidoreductase | NAD + D-Arabinose <=> NADH + H+ + D-Arabinono-1,4-lactone | cytosol | - | - | -
ijo1366_ECOLI_631_PPC | H2O + CO2 + Phosphoenolpyruvate => Phosphate + Oxaloacetate + H+ | cytosol | - | - | -
R07164: L-aspartate:NAD+ oxidoreductase (deaminating) | H2O + NAD + L-Aspartate <=> NADH + NH3 + Oxaloacetate + H+ | cytosol | - | - | -
ijo1366_ECOLI_542_PPCK | ATP + Oxaloacetate => ADP + CO2 + Phosphoenolpyruvate | cytosol | - | - | -
ijo1366_ECOLI_727_DDPA | H2O + Phosphoenolpyruvate + D-Erythrose4-phosphate => Phosphate + 2dda7p | cytosol | - | - | -
ijo1366_ECOLI_126_DHQS | 2dda7p => Phosphate + 3dhq | cytosol | - | - | -
ijo1366_ECOLI_183_DHQTi | 3dhq => H2O + 3dhsk | cytosol | - | - | -
ijo1366_ECOLI_1118_PSCVT | Phosphoenolpyruvate + skm5p <=> Phosphate + 3psme | cytosol | - | - | -